Viral life cycle - HIV-1 - Vibrio cholerae O1 LMA3984-4
KEGG pathway vcl03250
Organism: Vibrio cholerae O1 LMA3984-4 (Prokaryotes > Bacteria > other Gammaproteobacteria > Vibrio)
Genes are placed on KEGG's reference pathway by orthology. The organism may not use every step.
Only part of this genome's gene assignments is listed here.
Class: Genetic Information Processing > Information processing in viruses

Genes:
* VCLMA_A2020: Peptidyl-prolyl cis-trans isomerase ppiA precursor [K03767; EC 5.2.1.8]
